A KEGG organism pathway
Organism: Latimeria chalumnae (coelacanth) (Eukaryotes > Animals > Fishes > Coelacanthiformes) (part 1 of 2)
Projected from a reference pathway through KEGG orthologs, so not all of it need apply to this organism.

Reaction sequence 1
1. Acetyl-[acyl-carrier protein] + Malonyl-[acyl-carrier protein] => Acetoacetyl-[acp]. Acetyl-[acyl-carrier protein] + Malonyl-[acyl-carrier protein] <=> Acetoacetyl-[acp] + CO2 + Acyl-carrier protein (R04355, EC 2.3.1.179, 2.3.1.85). Catalysed by fatty acid synthase, animal type: FASN (102352909); 3-oxoacyl-[acyl-carrier-protein] synthase II: OXSM (102347281).
2. Acetoacetyl-[acp] => (3R)-3-Hydroxybutanoyl-[acyl-carrier protein]. (3R)-3-Hydroxybutanoyl-[acyl-carrier protein] + NADP+ <=> Acetoacetyl-[acp] + NADPH + H+ (R04533, EC 2.3.1.85, 1.1.1.-). Catalysed by fatty acid synthase, animal type: FASN; carbonyl reductase 4 / 3-oxoacyl-[acyl-carrier protein] reductase beta subunit: CBR4 (102350295).
3. (3R)-3-Hydroxybutanoyl-[acyl-carrier protein] => But-2-enoyl-[acyl-carrier protein]. (3R)-3-Hydroxybutanoyl-[acyl-carrier protein] <=> But-2-enoyl-[acyl-carrier protein] + H2O (R04428, EC 2.3.1.85). Catalysed by fatty acid synthase, animal type: FASN.
4. But-2-enoyl-[acyl-carrier protein] => Butyryl-[acp]. Butyryl-[acp] + NADP+ <=> But-2-enoyl-[acyl-carrier protein] + NADPH + H+ (R04430, EC 2.3.1.85, 1.3.1.-). Catalysed by fatty acid synthase, animal type: FASN; mitochondrial enoyl-[acyl-carrier protein] reductase / trans-2-enoyl-CoA reductase: 102354084, MECR (102367609).
5. Butyryl-[acp] + Malonyl-[acyl-carrier protein] => 3-Oxohexanoyl-[acp]. Butyryl-[acp] + Malonyl-[acyl-carrier protein] <=> 3-Oxohexanoyl-[acp] + CO2 + Acyl-carrier protein (R04952, EC 2.3.1.179, 2.3.1.85). Catalysed by fatty acid synthase, animal type: FASN; 3-oxoacyl-[acyl-carrier-protein] synthase II: OXSM.
6. 3-Oxohexanoyl-[acp] => (3R)-3-Hydroxyhexanoyl-[acyl-carrier protein]. (3R)-3-Hydroxyhexanoyl-[acyl-carrier protein] + NADP+ <=> 3-Oxohexanoyl-[acp] + NADPH + H+ (R04953, EC 2.3.1.85, 1.1.1.-). Catalysed by fatty acid synthase, animal type: FASN; carbonyl reductase 4 / 3-oxoacyl-[acyl-carrier protein] reductase beta subunit: CBR4.
7. (3R)-3-Hydroxyhexanoyl-[acyl-carrier protein] => trans-Hex-2-enoyl-[acp]. (3R)-3-Hydroxyhexanoyl-[acyl-carrier protein] <=> trans-Hex-2-enoyl-[acp] + H2O (R04954, EC 2.3.1.85). Catalysed by fatty acid synthase, animal type: FASN.
8. trans-Hex-2-enoyl-[acp] => Hexanoyl-[acp]. Hexanoyl-[acp] + NADP+ <=> trans-Hex-2-enoyl-[acp] + NADPH + H+ (R04956, EC 2.3.1.85, 1.3.1.-). Catalysed by fatty acid synthase, animal type: FASN; mitochondrial enoyl-[acyl-carrier protein] reductase / trans-2-enoyl-CoA reductase: 102354084, MECR.
9. Hexanoyl-[acp] + Malonyl-[acyl-carrier protein] => 3-Oxooctanoyl-[acp]. Hexanoyl-[acp] + Malonyl-[acyl-carrier protein] <=> 3-Oxooctanoyl-[acp] + CO2 + Acyl-carrier protein (R04957, EC 2.3.1.179, 2.3.1.85). Catalysed by fatty acid synthase, animal type: FASN; 3-oxoacyl-[acyl-carrier-protein] synthase II: OXSM.
10. 3-Oxooctanoyl-[acp] => (3R)-3-Hydroxyoctanoyl-[acyl-carrier protein]. (3R)-3-Hydroxyoctanoyl-[acyl-carrier protein] + NADP+ <=> 3-Oxooctanoyl-[acp] + NADPH + H+ (R04536, EC 2.3.1.85, 1.1.1.-). Catalysed by fatty acid synthase, animal type: FASN; carbonyl reductase 4 / 3-oxoacyl-[acyl-carrier protein] reductase beta subunit: CBR4.
11. (3R)-3-Hydroxyoctanoyl-[acyl-carrier protein] => trans-Oct-2-enoyl-[acp]. (3R)-3-Hydroxyoctanoyl-[acyl-carrier protein] <=> trans-Oct-2-enoyl-[acp] + H2O (R04537, EC 2.3.1.85). Catalysed by fatty acid synthase, animal type: FASN.
12. trans-Oct-2-enoyl-[acp] => Octanoyl-[acp]. Octanoyl-[acp] + NADP+ <=> trans-Oct-2-enoyl-[acp] + NADPH + H+ (R04959, EC 2.3.1.85, 1.3.1.-). Catalysed by fatty acid synthase, animal type: FASN; mitochondrial enoyl-[acyl-carrier protein] reductase / trans-2-enoyl-CoA reductase: 102354084, MECR.
13. Octanoyl-[acp] + Malonyl-[acyl-carrier protein] => 3-Oxodecanoyl-[acp]. Octanoyl-[acp] + Malonyl-[acyl-carrier protein] <=> 3-Oxodecanoyl-[acp] + CO2 + Acyl-carrier protein (R04960, EC 2.3.1.179, 2.3.1.85). Catalysed by fatty acid synthase, animal type: FASN; 3-oxoacyl-[acyl-carrier-protein] synthase II: OXSM.
14. 3-Oxodecanoyl-[acp] => (3R)-3-Hydroxydecanoyl-[acyl-carrier protein]. (3R)-3-Hydroxydecanoyl-[acyl-carrier protein] + NADP+ <=> 3-Oxodecanoyl-[acp] + NADPH (R04534, EC 2.3.1.85, 1.1.1.-). Catalysed by fatty acid synthase, animal type: FASN; carbonyl reductase 4 / 3-oxoacyl-[acyl-carrier protein] reductase beta subunit: CBR4.
15. (3R)-3-Hydroxydecanoyl-[acyl-carrier protein] => trans-Dec-2-enoyl-[acp]. (3R)-3-Hydroxydecanoyl-[acyl-carrier protein] <=> trans-Dec-2-enoyl-[acp] + H2O (R04535, EC 2.3.1.85). Catalysed by fatty acid synthase, animal type: FASN.
16. trans-Dec-2-enoyl-[acp] => Decanoyl-[acp]. Decanoyl-[acp] + NADP+ <=> trans-Dec-2-enoyl-[acp] + NADPH + H+ (R04962, EC 2.3.1.85, 1.3.1.-). Catalysed by fatty acid synthase, animal type: FASN; mitochondrial enoyl-[acyl-carrier protein] reductase / trans-2-enoyl-CoA reductase: 102354084, MECR.
17. Decanoyl-[acp] + Malonyl-[acyl-carrier protein] => 3-Oxododecanoyl-[acp]. Decanoyl-[acp] + Malonyl-[acyl-carrier protein] <=> 3-Oxododecanoyl-[acp] + CO2 + Acyl-carrier protein (R04963, EC 2.3.1.179, 2.3.1.85). Catalysed by fatty acid synthase, animal type: FASN; 3-oxoacyl-[acyl-carrier-protein] synthase II: OXSM.
18. 3-Oxododecanoyl-[acp] => (3R)-3-Hydroxydodecanoyl-[acyl-carrier protein]. (3R)-3-Hydroxydodecanoyl-[acyl-carrier protein] + NADP+ <=> 3-Oxododecanoyl-[acp] + NADPH + H+ (R04964, EC 2.3.1.85, 1.1.1.-). Catalysed by fatty acid synthase, animal type: FASN; carbonyl reductase 4 / 3-oxoacyl-[acyl-carrier protein] reductase beta subunit: CBR4.
19. (3R)-3-Hydroxydodecanoyl-[acyl-carrier protein] => trans-Dodec-2-enoyl-[acp]. (3R)-3-Hydroxydodecanoyl-[acyl-carrier protein] <=> trans-Dodec-2-enoyl-[acp] + H2O (R04965, EC 2.3.1.85). Catalysed by fatty acid synthase, animal type: FASN.
20. trans-Dodec-2-enoyl-[acp] => Dodecanoyl-[acyl-carrier protein]. Dodecanoyl-[acyl-carrier protein] + NADP+ <=> trans-Dodec-2-enoyl-[acp] + NADPH + H+ (R04725, EC 2.3.1.85, 1.3.1.-). Catalysed by fatty acid synthase, animal type: FASN; mitochondrial enoyl-[acyl-carrier protein] reductase / trans-2-enoyl-CoA reductase: 102354084, MECR.
21. Dodecanoyl-[acyl-carrier protein] + Malonyl-[acyl-carrier protein] => 3-Oxotetradecanoyl-[acp]. Dodecanoyl-[acyl-carrier protein] + Malonyl-[acyl-carrier protein] <=> 3-Oxotetradecanoyl-[acp] + CO2 + Acyl-carrier protein (R04726, EC 2.3.1.179, 2.3.1.85). Catalysed by fatty acid synthase, animal type: FASN; 3-oxoacyl-[acyl-carrier-protein] synthase II: OXSM.
22. 3-Oxotetradecanoyl-[acp] => (3R)-3-Hydroxytetradecanoyl-[acyl-carrier protein]. (3R)-3-Hydroxytetradecanoyl-[acyl-carrier protein] + NADP+ <=> 3-Oxotetradecanoyl-[acp] + NADPH + H+ (R04566, EC 2.3.1.85, 1.1.1.-). Catalysed by fatty acid synthase, animal type: FASN; carbonyl reductase 4 / 3-oxoacyl-[acyl-carrier protein] reductase beta subunit: CBR4.
23. (3R)-3-Hydroxytetradecanoyl-[acyl-carrier protein] => trans-Tetradec-2-enoyl-[acp]. (3R)-3-Hydroxytetradecanoyl-[acyl-carrier protein] <=> trans-Tetradec-2-enoyl-[acp] + H2O (R04568, EC 2.3.1.85). Catalysed by fatty acid synthase, animal type: FASN.
24. trans-Tetradec-2-enoyl-[acp] => Tetradecanoyl-[acp]. Tetradecanoyl-[acp] + NADP+ <=> trans-Tetradec-2-enoyl-[acp] + NADPH + H+ (R04967, EC 2.3.1.85, 1.3.1.-). Catalysed by fatty acid synthase, animal type: FASN; mitochondrial enoyl-[acyl-carrier protein] reductase / trans-2-enoyl-CoA reductase: 102354084, MECR.
25. Tetradecanoyl-[acp] + Malonyl-[acyl-carrier protein] => 3-Oxohexadecanoyl-[acp]. Tetradecanoyl-[acp] + Malonyl-[acyl-carrier protein] <=> 3-Oxohexadecanoyl-[acp] + CO2 + Acyl-carrier protein (R04968, EC 2.3.1.179, 2.3.1.85). Catalysed by fatty acid synthase, animal type: FASN; 3-oxoacyl-[acyl-carrier-protein] synthase II: OXSM.
26. 3-Oxohexadecanoyl-[acp] => (3R)-3-Hydroxypalmitoyl-[acyl-carrier protein]. (3R)-3-Hydroxypalmitoyl-[acyl-carrier protein] + NADP+ <=> 3-Oxohexadecanoyl-[acp] + NADPH + H+ (R04543, EC 2.3.1.85, 1.1.1.-). Catalysed by fatty acid synthase, animal type: FASN; carbonyl reductase 4 / 3-oxoacyl-[acyl-carrier protein] reductase beta subunit: CBR4.
27. (3R)-3-Hydroxypalmitoyl-[acyl-carrier protein] => trans-Hexadec-2-enoyl-[acp]. (3R)-3-Hydroxypalmitoyl-[acyl-carrier protein] <=> trans-Hexadec-2-enoyl-[acp] + H2O (R04544, EC 2.3.1.85). Catalysed by fatty acid synthase, animal type: FASN.
28. trans-Hexadec-2-enoyl-[acp] => Hexadecanoyl-[acp]. Hexadecanoyl-[acp] + NADP+ <=> trans-Hexadec-2-enoyl-[acp] + NADPH + H+ (R04970, EC 2.3.1.85, 1.3.1.-). Catalysed by fatty acid synthase, animal type: FASN; mitochondrial enoyl-[acyl-carrier protein] reductase / trans-2-enoyl-CoA reductase: 102354084, MECR.

Reaction sequence 2
1. Palmitoyl-CoA => trans-Hexadec-2-enoyl-CoA. Palmitoyl-CoA + FAD <=> trans-Hexadec-2-enoyl-CoA + FADH2 (R01279, EC 1.3.3.6, 1.3.8.7, 1.3.8.8, 1.3.8.9). Catalysed by acyl-CoA oxidase: ACOX3 (102347012), ACOX1 (102353101); acyl-CoA dehydrogenase: ACADM (102354968); long-chain-acyl-CoA dehydrogenase: ACADL (102362263); very long chain acyl-CoA dehydrogenase: ACADVL (102364546).
2. trans-Hexadec-2-enoyl-CoA <=> (S)-3-Hydroxyhexadecanoyl-CoA. (S)-3-Hydroxyhexadecanoyl-CoA <=> trans-Hexadec-2-enoyl-CoA + H2O (R04738, EC 4.2.1.17). Catalysed by enoyl-CoA hydratase: ECHS1 (102356614); enoyl-CoA hydratase / 3-hydroxyacyl-CoA dehydrogenase / 3,2-trans-enoyl-CoA isomerase: EHHADH (102356308); enoyl-CoA hydratase / long-chain 3-hydroxyacyl-CoA dehydrogenase: HADHA (102350823).
3. (S)-3-Hydroxyhexadecanoyl-CoA <=> 3-Oxopalmitoyl-CoA. (S)-3-Hydroxyhexadecanoyl-CoA + NAD+ <=> 3-Oxopalmitoyl-CoA + NADH + H+ (R04737, EC 1.1.1.211, 1.1.1.35). Catalysed by 3-hydroxyacyl-CoA dehydrogenase: HADH (102353593); enoyl-CoA hydratase / 3-hydroxyacyl-CoA dehydrogenase / 3,2-trans-enoyl-CoA isomerase: EHHADH; enoyl-CoA hydratase / long-chain 3-hydroxyacyl-CoA dehydrogenase: HADHA.
4. 3-Oxopalmitoyl-CoA <=> Tetradecanoyl-CoA + Acetyl-CoA. Tetradecanoyl-CoA + Acetyl-CoA <=> CoA + 3-Oxopalmitoyl-CoA (R03991, EC 2.3.1.16). Catalysed by acetyl-CoA acyltransferase 2: ACAA2 (102358248); acetyl-CoA acyltransferase: HADHB (102362426); acetyl-CoA acyltransferase 1: ACAA1 (102348225).
5. Tetradecanoyl-CoA => trans-Tetradec-2-enoyl-CoA. Tetradecanoyl-CoA + FAD <=> trans-Tetradec-2-enoyl-CoA + FADH2 (R03990, EC 1.3.3.6, 1.3.8.7, 1.3.8.8, 1.3.8.9). Catalysed by acyl-CoA oxidase: ACOX3, ACOX1; acyl-CoA dehydrogenase: ACADM; long-chain-acyl-CoA dehydrogenase: ACADL; very long chain acyl-CoA dehydrogenase: ACADVL.
6. trans-Tetradec-2-enoyl-CoA <=> (S)-3-Hydroxytetradecanoyl-CoA. (S)-3-Hydroxytetradecanoyl-CoA <=> trans-Tetradec-2-enoyl-CoA + H2O (R04740, EC 4.2.1.17). Catalysed by enoyl-CoA hydratase: ECHS1; enoyl-CoA hydratase / 3-hydroxyacyl-CoA dehydrogenase / 3,2-trans-enoyl-CoA isomerase: EHHADH; enoyl-CoA hydratase / long-chain 3-hydroxyacyl-CoA dehydrogenase: HADHA.
7. (S)-3-Hydroxytetradecanoyl-CoA <=> 3-Oxotetradecanoyl-CoA. (S)-3-Hydroxytetradecanoyl-CoA + NAD+ <=> 3-Oxotetradecanoyl-CoA + NADH (R04739, EC 1.1.1.211, 1.1.1.35). Catalysed by 3-hydroxyacyl-CoA dehydrogenase: HADH; enoyl-CoA hydratase / 3-hydroxyacyl-CoA dehydrogenase / 3,2-trans-enoyl-CoA isomerase: EHHADH; enoyl-CoA hydratase / long-chain 3-hydroxyacyl-CoA dehydrogenase: HADHA.
8. 3-Oxotetradecanoyl-CoA <=> Lauroyl-CoA + Acetyl-CoA. Lauroyl-CoA + Acetyl-CoA <=> CoA + 3-Oxotetradecanoyl-CoA (R03858, EC 2.3.1.16). Catalysed by acetyl-CoA acyltransferase 2: ACAA2; acetyl-CoA acyltransferase: HADHB; acetyl-CoA acyltransferase 1: ACAA1.
9. Lauroyl-CoA => 2-trans-Dodecenoyl-CoA. Lauroyl-CoA + FAD <=> 2-trans-Dodecenoyl-CoA + FADH2 (R03857, EC 1.3.3.6, 1.3.8.7, 1.3.8.8). Catalysed by acyl-CoA oxidase: ACOX3, ACOX1; acyl-CoA dehydrogenase: ACADM; long-chain-acyl-CoA dehydrogenase: ACADL.
10. 2-trans-Dodecenoyl-CoA <=> (S)-3-Hydroxydodecanoyl-CoA. (S)-3-Hydroxydodecanoyl-CoA <=> 2-trans-Dodecenoyl-CoA + H2O (R04170, EC 4.2.1.17). Catalysed by enoyl-CoA hydratase: ECHS1; enoyl-CoA hydratase / 3-hydroxyacyl-CoA dehydrogenase / 3,2-trans-enoyl-CoA isomerase: EHHADH; enoyl-CoA hydratase / long-chain 3-hydroxyacyl-CoA dehydrogenase: HADHA.
11. (S)-3-Hydroxydodecanoyl-CoA <=> 3-Oxododecanoyl-CoA. (S)-3-Hydroxydodecanoyl-CoA + NAD+ <=> 3-Oxododecanoyl-CoA + NADH + H+ (R04741, EC 1.1.1.211, 1.1.1.35). Catalysed by 3-hydroxyacyl-CoA dehydrogenase: HADH; enoyl-CoA hydratase / 3-hydroxyacyl-CoA dehydrogenase / 3,2-trans-enoyl-CoA isomerase: EHHADH; enoyl-CoA hydratase / long-chain 3-hydroxyacyl-CoA dehydrogenase: HADHA.
12. 3-Oxododecanoyl-CoA <=> Decanoyl-CoA + Acetyl-CoA. Decanoyl-CoA + Acetyl-CoA <=> CoA + 3-Oxododecanoyl-CoA (R04742, EC 2.3.1.16). Catalysed by acetyl-CoA acyltransferase 2: ACAA2; acetyl-CoA acyltransferase: HADHB; acetyl-CoA acyltransferase 1: ACAA1.
13. Decanoyl-CoA => trans-Dec-2-enoyl-CoA. Decanoyl-CoA + FAD <=> trans-Dec-2-enoyl-CoA + FADH2 (R04754, EC 1.3.3.6, 1.3.8.7, 1.3.8.8). Catalysed by acyl-CoA oxidase: ACOX3, ACOX1; acyl-CoA dehydrogenase: ACADM; long-chain-acyl-CoA dehydrogenase: ACADL.
14. trans-Dec-2-enoyl-CoA <=> (S)-Hydroxydecanoyl-CoA. (S)-Hydroxydecanoyl-CoA <=> trans-Dec-2-enoyl-CoA + H2O (R04744, EC 4.2.1.17). Catalysed by enoyl-CoA hydratase: ECHS1; enoyl-CoA hydratase / 3-hydroxyacyl-CoA dehydrogenase / 3,2-trans-enoyl-CoA isomerase: EHHADH; enoyl-CoA hydratase / long-chain 3-hydroxyacyl-CoA dehydrogenase: HADHA.
15. (S)-Hydroxydecanoyl-CoA <=> 3-Oxodecanoyl-CoA. (S)-Hydroxydecanoyl-CoA + NAD+ <=> 3-Oxodecanoyl-CoA + NADH + H+ (R04743, EC 1.1.1.211, 1.1.1.35). Catalysed by 3-hydroxyacyl-CoA dehydrogenase: HADH; enoyl-CoA hydratase / 3-hydroxyacyl-CoA dehydrogenase / 3,2-trans-enoyl-CoA isomerase: EHHADH; enoyl-CoA hydratase / long-chain 3-hydroxyacyl-CoA dehydrogenase: HADHA.
16. 3-Oxodecanoyl-CoA <=> Octanoyl-CoA + Acetyl-CoA. Octanoyl-CoA + Acetyl-CoA <=> CoA + 3-Oxodecanoyl-CoA (R03778, EC 2.3.1.16). Catalysed by acetyl-CoA acyltransferase 2: ACAA2; acetyl-CoA acyltransferase: HADHB; acetyl-CoA acyltransferase 1: ACAA1.
17. Octanoyl-CoA => trans-Oct-2-enoyl-CoA. Octanoyl-CoA + FAD <=> trans-Oct-2-enoyl-CoA + FADH2 (R03777, EC 1.3.3.6, 1.3.8.7, 1.3.8.8). Catalysed by acyl-CoA oxidase: ACOX3, ACOX1; acyl-CoA dehydrogenase: ACADM; long-chain-acyl-CoA dehydrogenase: ACADL.
18. trans-Oct-2-enoyl-CoA <=> (S)-3-Hydroxyoctanoyl-CoA. (S)-3-Hydroxyoctanoyl-CoA <=> trans-Oct-2-enoyl-CoA + H2O (R04746, EC 4.2.1.17). Catalysed by enoyl-CoA hydratase: ECHS1; enoyl-CoA hydratase / 3-hydroxyacyl-CoA dehydrogenase / 3,2-trans-enoyl-CoA isomerase: EHHADH; enoyl-CoA hydratase / long-chain 3-hydroxyacyl-CoA dehydrogenase: HADHA.
19. (S)-3-Hydroxyoctanoyl-CoA <=> 3-Oxooctanoyl-CoA. (S)-3-Hydroxyoctanoyl-CoA + NAD+ <=> 3-Oxooctanoyl-CoA + NADH + H+ (R04745, EC 1.1.1.211, 1.1.1.35). Catalysed by 3-hydroxyacyl-CoA dehydrogenase: HADH; enoyl-CoA hydratase / 3-hydroxyacyl-CoA dehydrogenase / 3,2-trans-enoyl-CoA isomerase: EHHADH; enoyl-CoA hydratase / long-chain 3-hydroxyacyl-CoA dehydrogenase: HADHA.
20. 3-Oxooctanoyl-CoA <=> Hexanoyl-CoA + Acetyl-CoA. Hexanoyl-CoA + Acetyl-CoA <=> CoA + 3-Oxooctanoyl-CoA (R04747, EC 2.3.1.16). Catalysed by acetyl-CoA acyltransferase 2: ACAA2; acetyl-CoA acyltransferase: HADHB; acetyl-CoA acyltransferase 1: ACAA1.
21. Hexanoyl-CoA => trans-Hex-2-enoyl-CoA. Hexanoyl-CoA + FAD <=> trans-Hex-2-enoyl-CoA + FADH2 (R04751, EC 1.3.3.6, 1.3.8.1, 1.3.8.5, 1.3.8.7, 1.3.8.8). Catalysed by acyl-CoA oxidase: ACOX3, ACOX1; butyryl-CoA dehydrogenase: ACADS (102355418); acyl-CoA dehydrogenase: ACADM; long-chain-acyl-CoA dehydrogenase: ACADL; short-chain 2-methylacyl-CoA dehydrogenase: ACADSB (102365761).
22. trans-Hex-2-enoyl-CoA <=> (S)-Hydroxyhexanoyl-CoA. (S)-Hydroxyhexanoyl-CoA <=> trans-Hex-2-enoyl-CoA + H2O (R04749, EC 4.2.1.17). Catalysed by enoyl-CoA hydratase: ECHS1; enoyl-CoA hydratase / 3-hydroxyacyl-CoA dehydrogenase / 3,2-trans-enoyl-CoA isomerase: EHHADH; enoyl-CoA hydratase / long-chain 3-hydroxyacyl-CoA dehydrogenase: HADHA.
23. (S)-Hydroxyhexanoyl-CoA <=> 3-Oxohexanoyl-CoA. (S)-Hydroxyhexanoyl-CoA + NAD+ <=> 3-Oxohexanoyl-CoA + NADH + H+ (R04748, EC 1.1.1.211, 1.1.1.35). Catalysed by 3-hydroxyacyl-CoA dehydrogenase: HADH; enoyl-CoA hydratase / 3-hydroxyacyl-CoA dehydrogenase / 3,2-trans-enoyl-CoA isomerase: EHHADH; enoyl-CoA hydratase / long-chain 3-hydroxyacyl-CoA dehydrogenase: HADHA.
24. 3-Oxohexanoyl-CoA <=> Butanoyl-CoA + Acetyl-CoA. Acetyl-CoA + Butanoyl-CoA <=> CoA + 3-Oxohexanoyl-CoA (R01177, EC 2.3.1.16, 2.3.1.9). Catalysed by acetyl-CoA C-acetyltransferase: ACAT1 (102347383), ACAT2 (102350451); acetyl-CoA acyltransferase 2: ACAA2; acetyl-CoA acyltransferase: HADHB; acetyl-CoA acyltransferase 1: ACAA1.

Name of this pathway: Fatty acid metabolism - Latimeria chalumnae (coelacanth)
KEGG pathway lcm01212
Class: Pathway map
